One subsystem of Generic genome-scale metabolic model of Homo sapiens (QuantitativeBiology/ai-hackathon-humangem), a genome-scale metabolic model of Homo sapiens: 9 reactions and 6 genes.

reaction | equation | compartment | EC | gene rule | PMID
cis-aconitate carboxy-lyase | cis-aconitate + H+ => CO2 + itaconate | mitochondria | 4.1.1.6 | ACOD1 | 23610393, 31548418
Itaconate:CoA ligase (GDP-forming) | CoA + GTP + itaconate <=> GDP + itaconyl-CoA + Pi | mitochondria | 6.2.1.5 | (SUCLG1 and SUCLG2) or (SUCLA2 and SUCLG1) | -
Itaconate:CoA ligase (ADP-forming) | ADP + itaconyl-CoA + Pi <=> ATP + CoA + itaconate | mitochondria | 6.2.1.5 | (SUCLG1 and SUCLG2) or (SUCLA2 and SUCLG1) | -
(3S)-citramalyl-CoA hydro-lyase (itaconyl-CoA-forming) | H2O + itaconyl-CoA => (3S)-citramalyl-CoA | mitochondria | 4.2.1.56 | AUH | 29056341
itaconyl-CoA hydratase ((3S)-citramalyl-CoA) | (3S)-citramalyl-CoA <=> H2O + mesaconyl-CoA | mitochondria | 4.2.1.56 | - | -
succinate-CoA ligase (ADP-forming) (mesaconyl-CoA) | ADP + mesaconyl-CoA + Pi <=> ATP + CoA + mesaconate | mitochondria | 6.2.1.5 | (SUCLG1 and SUCLG2) or (SUCLA2 and SUCLG1) | -
succinate-CoA ligase (ADP-forming) (mesaconate) | CoA + GTP + mesaconate <=> GDP + mesaconyl-CoA + Pi | mitochondria | 6.2.1.5 | (SUCLG1 and SUCLG2) or (SUCLA2 and SUCLG1) | -
mesaconyl-CoA hydrolysis | H2O + mesaconyl-CoA => acetyl-CoA + pyruvate | mitochondria | - | - | -
(3S)-citramalyl-CoA pyruvate-lyase (acetyl-CoA-forming) | (3S)-citramalyl-CoA => acetyl-CoA + pyruvate | mitochondria | 4.1.3.25 | CLYBL | 24334609

Genes: SUCLG1, SUCLG2, SUCLA2, AUH, CLYBL, ACOD1

Subsystem: C5-branched dibasic acid metabolism